Quorum sensing - Lachnospiraceae bacterium JLR.KK008
KEGG pathway lbp02024
Organism: Lachnospiraceae bacterium JLR.KK008 (Prokaryotes > Bacteria > Clostridia > unclassified Lachnospiraceae)
The steps and any description are KEGG's general ones. This genome's genes are matched to them by orthology.
Only part of this genome's gene assignments is listed here.
Class: Cellular Processes > Cellular community - prokaryotes

Genes
V1224_10610: ABC transporter substrate-binding protein [K01999]
secA (V1224_03210): preprotein translocase subunit SecA [K03070; EC 7.4.2.8]
secE (V1224_02415): preprotein translocase subunit SecE [K03073]
secG (V1224_07035): preprotein translocase subunit SecG [K03075]
secY (V1224_03005): preprotein translocase subunit SecY [K03076]
ffh (V1224_09720): signal recognition particle subunit SRP54 [K03106; EC 3.6.5.4]
ftsY (V1224_07345): fused signal recognition particle receptor [K03110]
yajC (V1224_09005): preprotein translocase subunit YajC [K03210]
lsrF (V1224_14340): 3-hydroxy-5-phosphonooxypentane-2,4-dione thiolase [K08321; EC 2.3.1.245]
V1224_14345: substrate-binding domain-containing protein [K10555]
V1224_14350: ABC transporter permease [K10557]
V1224_14360: ATP-binding cassette domain-containing protein [K10558]
lsrK (V1224_14370): autoinducer-2 kinase [K11216; EC 2.7.1.189]
ribD (V1224_06565): diaminohydroxyphosphoribosylaminopyrimidine deaminase / 5-amino-6-(5-phosphoribosylamino)uracil reductase [K11752; EC 3.5.4.26, 1.1.1.193]
secD (V1224_10510): SecD/SecF fusion protein [K12257]
